AGORA 1.03 Bifidobacterium longum E18: Cell wall biosynthesis
Organism: Bifidobacterium longum E18
31 reactions and 17 genes.

1. glucosamine-1-phosphate N-acetyltransferase, EC 2.3.1.157, 2.3.1.4
   Acetyl-CoA + D-Glucosamine 1-phosphate → N-Acetyl-D-glucosamine 1-phosphate + CoA + H+  (cytosol)
   Genes: 1322347.3.peg.691 and 1322347.3.peg.691

2. glutamine synthetase (uaaAgld), EC 6.3.1.2
   ATP + Ammonium + Undecaprenyl-diphospho-N-acetylmuramoyl-(N-acetylglucosamine)-L-alanyl-D-glutamyl-L-lysyl-D-alanyl-D-alanine → ADP + H+ + phosphate + Undecaprenyl-diphospho-N-acetylmuramoyl-(N-acetylglucosamine)-L-alanyl-D-glutaminyl-L-lysyl-D-alanyl-D-alanine  (cytosol)
   Genes: 1322347.3.peg.1355 or 1322347.3.peg.577

3. phosphoglucosamine mutase, EC 5.4.2.10
   D-Glucosamine 1-phosphate ⇌ D-Glucosamine 6-phosphate  (cytosol)
   Genes: 1322347.3.peg.450

4. DTDP-4-Dehydrorhamnose 3, 5-Epimerase, EC 5.1.3.13
   dTDP-4-dehydro-6-deoxy-alpha-D-glucose(2-) → dTDP-4-dehydro-6-deoxy-L-mannose(2-)  (cytosol)
   Genes: 1322347.3.peg.1936 or 1322347.3.peg.396

5. myristoyl-lipoteichoic acid synthesis (n=24), linked, N-acetylglucosamine substituted
   Myristoyllipoteichoic acid (n=24), linked, unsubstituted + 24 UDP-N-acetyl-alpha-D-glucosamine(2-) ⇌ 24 H+ + Myristoyllipoteichoic acid (n=24), linked, N-acetyl-D-glucosamine + 24 UDP  (cytosol)
   Genes: 1322347.3.peg.1603

6. palmitoyl-lipoteichoic acid synthesis (n=24), linked, N-acetylglucosamine substituted
   Palmitoyllipoteichoic acid (n=24), linked, unsubstituted + 24 UDP-N-acetyl-alpha-D-glucosamine(2-) ⇌ 24 H+ + Palmitoyllipoteichoic acid (n=24), linked, N-acetyl-D-glucosamine + 24 UDP  (cytosol)
   Genes: 1322347.3.peg.1603

7. stearoyl-lipoteichoic acid synthesis (n=24), linked, N-acetylglucosamine substituted
   Stearoyllipoteichoic acid (n=24), linked, unsubstituted + 24 UDP-N-acetyl-alpha-D-glucosamine(2-) ⇌ 24 H+ + Stearoyllipoteichoic acid (n=24), linked, N-acetyl-D-glucosamine + 24 UDP  (cytosol)
   Genes: 1322347.3.peg.1603

8. anteisopentadecanoyl-lipoteichoic acid synthesis (n=24), linked, N-acetylglucosamine substituted
   Anteisopentadecanoyllipoteichoic acid (n=24), linked, unsubstituted + 24 UDP-N-acetyl-alpha-D-glucosamine(2-) ⇌ Anteisopentadecanoyllipoteichoic acid (n=24), linked, N-acetyl-D-glucosamine + 24 H+ + 24 UDP  (cytosol)
   Genes: 1322347.3.peg.1603

9. anteisoheptadecanoyl-lipoteichoic acid synthesis (n=24), linked, N-acetylglucosamine substituted
   Anteisoheptadecanoyllipoteichoic acid (n=24), linked, unsubstituted + 24 UDP-N-acetyl-alpha-D-glucosamine(2-) ⇌ Anteisoheptadecanoyllipoteichoic acid (n=24), linked, N-acetyl-D-glucosamine + 24 H+ + 24 UDP  (cytosol)
   Genes: 1322347.3.peg.1603

10. isotetradecanoyl-lipoteichoic acid synthesis (n=24), linked, N-acetylglucosamine substituted
   Isotetradecanoyllipoteichoic acid (n=24), linked, unsubstituted + 24 UDP-N-acetyl-alpha-D-glucosamine(2-) ⇌ 24 H+ + Isotetradecanoyllipoteichoic acid (n=24), linked, N-acetyl-D-glucosamine + 24 UDP  (cytosol)
   Genes: 1322347.3.peg.1603

11. isopentadecanoyl-lipoteichoic acid synthesis (n=24), linked, N-acetylglucosamine substituted
   Isopentadecanoyllipoteichoic acid (n=24), linked, unsubstituted + 24 UDP-N-acetyl-alpha-D-glucosamine(2-) ⇌ 24 H+ + Isopentadecanoyllipoteichoic acid (n=24), linked, N-acetyl-D-glucosamine + 24 UDP  (cytosol)
   Genes: 1322347.3.peg.1603

12. isohexadecanoyl-lipoteichoic acid synthesis (n=24), linked, N-acetylglucosamine substituted
   Isohexadecanoyllipoteichoic acid (n=24), linked, unsubstituted + 24 UDP-N-acetyl-alpha-D-glucosamine(2-) ⇌ 24 H+ + Isohexadecanoyllipoteichoic acid (n=24), linked, N-acetyl-D-glucosamine + 24 UDP  (cytosol)
   Genes: 1322347.3.peg.1603

13. isoheptadecanoyl-lipoteichoic acid synthesis (n=24), linked, N-acetylglucosamine substituted
   Isoheptadecanoyllipoteichoic acid (n=24), linked, unsubstituted + 24 UDP-N-acetyl-alpha-D-glucosamine(2-) ⇌ 24 H+ + Isoheptadecanoyllipoteichoic acid (n=24), linked, N-acetyl-D-glucosamine + 24 UDP  (cytosol)
   Genes: 1322347.3.peg.1603

14. Teichoic acid D-alanine substituted export
   Peptidoglycan polymer (n-1 subunits) + Prenol-45n teichoic acid-alanine substituted ⇌ glycerol teichoic acid (n=45), linked, D-ala substituted + Undecaprenyl phosphate  (cytosol)
   Genes: 1322347.3.peg.1941

15. UDP-N-acetylglucosamine:undecaprenylphosphate N-acetylglucosamine -1-phosphate transferase
   UDP-N-acetyl-alpha-D-glucosamine(2-) + Undecaprenyl phosphate → UMP + Undecaprenyl diphospho N-acetyl-glucosamine  (cytosol)
   Genes: 1322347.3.peg.1603

16. phospho-N-acetylmuramoyl-pentapeptide-transferase (gamma-glutamate), EC 2.7.8.13
   UDP-N-acetylmuramoyl-L-alanyl-gamma-D-glutamyl-L-lysyl-D-alanyl-D-alanine + Undecaprenyl phosphate → Undecaprenyl-diphospho-N-acetylmuramoyl-L-alanyl-gamma-D-glutamyl-L-lysyl-D-alanyl-D-alanine + UMP  (cytosol)
   Genes: 1322347.3.peg.1334

17. UDP-N-acetylglucosamine-N-acetylmuramyl-(pentapeptide)pyrophosphoryl-undecaprenol N-acetylglucosamine transferase, EC 2.4.1.227
   Undecaprenyl-diphospho-N-acetylmuramoyl-L-alanyl-gamma-D-glutamyl-L-lysyl-D-alanyl-D-alanine + UDP-N-acetyl-alpha-D-glucosamine(2-) → H+ + Undecaprenyl-diphospho-N-acetylmuramoyl-(N-acetylglucosamine)-L-alanyl-gamma-D-glutamyl-L-lysyl-D-alanyl-D-alanine + UDP  (cytosol)
   Genes: 1322347.3.peg.1331

18. glutamine synthetase (uaaGgla), EC 6.3.1.2, 6.3.5.-
   ATP + Ammonium + Undecaprenyl-diphospho-N-acetylmuramoyl-(N-acetylglucosamine)-L-alanyl-gamma-D-glutamyl-L-lysyl-D-alanyl-D-alanine → ADP + H+ + phosphate + Undecaprenyl-diphospho-N-acetylmuramoyl-(N-acetylglucosamine)-L-alanyl-D-isoglutaminyl-L-lysyl-D-alanyl-D-alanine  (cytosol)
   Genes: 1322347.3.peg.1355 or 1322347.3.peg.577

19. phospho-N-acetylmuramoyl-pentapeptide-transferase (meso-2,6-diaminopimelate), EC 2.7.8.13
   Undecaprenyl phosphate + UDP-N-acetylmuramoyl-L-alanyl-D-glutamyl-meso-2,6-diaminopimeloyl-D-alanyl-D-alanine → Undecaprenyl-diphospho-N-acetylmuramoyl-L-alanyl-D-glutamyl-meso-2,6-diaminopimeloyl-D-alanyl-D-alanine + UMP  (cytosol)
   Genes: 1322347.3.peg.1334

20. UDP-N-acetylglucosamine-N-acetylmuramyl-(pentapeptide)pyrophosphoryl-undecaprenol N-acetylglucosamine transferase, EC 2.4.1.227
   UDP-N-acetyl-alpha-D-glucosamine(2-) + Undecaprenyl-diphospho-N-acetylmuramoyl-L-alanyl-D-glutamyl-meso-2,6-diaminopimeloyl-D-alanyl-D-alanine → H+ + Undecaprenyl-diphospho-N-acetylmuramoyl-(N-acetylglucosamine)-L-ala-D-glu-meso-2,6-diaminopimeloyl-D-ala-D-ala + UDP  (cytosol)
   Genes: 1322347.3.peg.1331

21. glutamine synthetase (uaagmda), EC 6.3.1.2
   ATP + Ammonium + Undecaprenyl-diphospho-N-acetylmuramoyl-(N-acetylglucosamine)-L-ala-D-glu-meso-2,6-diaminopimeloyl-D-ala-D-ala → ADP + H+ + phosphate + Undecaprenyl-diphospho-N-acetylmuramoyl-(N-acetylglucosamine)-L-alanyl-D-glutaminyl-meso-2,6-diaminopimeloyl-D-alanyl-D-alanine  (cytosol)
   Genes: 1322347.3.peg.1355 or 1322347.3.peg.577

22. Peptidoglycan subunit synthesis
   Peptidoglycan polymer (n-1 subunits) + H+ + Undecaprenyl-diphospho-N-acetylmuramoyl-(N-acetylglucosamine)-L-ala-D-glu-meso-2,6-diaminopimeloyl-D-ala-D-ala → Peptidoglycan polymer (n subunits) + CO2 + Undecaprenyl diphosphate  (cytosol)
   Genes: 1322347.3.peg.154

23. undecaprenyl-diphosphatase
   H2O + Undecaprenyl diphosphate → H+ + phosphate + Undecaprenyl phosphate  (cytosol)
   Genes: 1322347.3.peg.1085

24. Teichoic acid glucose substituted export
   Peptidoglycan polymer (n-1 subunits) + Prenol-45n teichoic acid-glucose substituted ⇌ glycerol teichoic acid (n=45), linked, glucose substituted + Undecaprenyl phosphate  (cytosol)
   Genes: 1322347.3.peg.1941

25. Teichoic acid unsubstituted export
   Peptidoglycan polymer (n-1 subunits) + Prenol-45n teichoic acid ⇌ glycerol teichoic acid (n=45), linked, unsubstituted + Undecaprenyl phosphate  (cytosol)
   Genes: 1322347.3.peg.1941

26. UDP-N-acetylenolpyruvoylglucosamine reductase, EC 1.3.1.98
   H+ + NADPH + UDP-N-acetyl-3-O-(1-carboxyvinyl)-D-glucosamine → NADP+ + UDP-N-acetylmuramate  (cytosol)
   Genes: 1322347.3.peg.1766

27. UDP-N-acetylmuramoyl-L-alanine synthetase, EC 6.3.2.8
   L-alanine + ATP + UDP-N-acetylmuramate → ADP + H+ + phosphate + UDP-N-acetylmuramoyl-L-alanine  (cytosol)
   Genes: 1322347.3.peg.1330

28. UDP-N-acetylmuramoyl-L-alanyl-D-glutamate synthetase, EC 6.3.2.9
   ATP + D-Glutamate + UDP-N-acetylmuramoyl-L-alanine → ADP + H+ + phosphate + UDP-N-acetylmuramoyl-L-alanyl-D-glutamate  (cytosol)
   Genes: 1322347.3.peg.1333

29. UDP-N-acetylmuramoyl-L-alanyl-D-glutamyl-meso-2,6-diaminopimelate synthetase, EC 6.3.2.13
   meso-2,6-Diaminoheptanedioate + ATP + UDP-N-acetylmuramoyl-L-alanyl-D-glutamate → ADP + H+ + phosphate + UDP-N-acetylmuramoyl-L-alanyl-D-gamma-glutamyl-meso-2,6-diaminopimelate  (cytosol)
   Genes: 1322347.3.peg.1336

30. UDP-N-acetylmuramoyl-L-alanyl-D-glutamyl-meso-2,6-diaminopimeloyl-D-alanyl-D-alanine synthetase, EC 6.3.2.10
   D-Alanyl-D-alanine + ATP + UDP-N-acetylmuramoyl-L-alanyl-D-gamma-glutamyl-meso-2,6-diaminopimelate → ADP + H+ + phosphate + UDP-N-acetylmuramoyl-L-alanyl-D-glutamyl-meso-2,6-diaminopimeloyl-D-alanyl-D-alanine  (cytosol)
   Genes: 1322347.3.peg.1335

31. Undecaprenyl diphosphate synthase, EC 2.5.1, 2.5.1.31, 2.5.1.
   Farnesyl diphosphate + 8 Isopentenyl diphosphate → 8 Diphosphate + Undecaprenyl diphosphate  (cytosol)

Genes: 1322347.3.peg.1603, 1322347.3.peg.691, 1322347.3.peg.1355, 1322347.3.peg.577, 1322347.3.peg.1334, 1322347.3.peg.154, 1322347.3.peg.450, 1322347.3.peg.1936, 1322347.3.peg.396, 1322347.3.peg.1941, 1322347.3.peg.1336, 1322347.3.peg.1331, 1322347.3.peg.1333, 1322347.3.peg.1330, 1322347.3.peg.1766, 1322347.3.peg.1085, 1322347.3.peg.1335